BC04_20 (blhansen/GEM_method_review): Exchange and demand reactions
Organism: an organism or community that the file does not name
63 reactions.

Boundary reactions, nucleus, leaves the system: 13-cis-oxo-retinoic acid; 4-oxo-retinoic acid.

Boundary reactions, mitochondrion, leaves the system: dTTP(4-).

Boundary reactions, cytoplasm, leaves the system: spermine(4+); L-cystine.

Boundary reactions, extracellular space, both ways: 1-O-all-trans-retinoyl-beta-glucuronic acid; (R)-3-aminoisobutyric acid; acetylcholine; all-cis-docosa-7,10,13,16-tetraenoic acid; beta-alanine; ATP(4-); mono(glucosyluronic acid)bilirubin(2-); bilirubin(2-); beta-carotene; diglyceride; (4Z,7Z,10Z,13Z,16Z)-docosa-4,7,10,13,16-pentaenoic acid; Digalactosylceramidesulfate; Gal-Gal-Gal-Gal-Gal-Glc-Cer; L-gamma-glutamyl-L-alanine; glycerate; palmitoleate; leukotriene A4(1-); leukotriene C4(2-); 1-lysophosphatidylcholine; monoglyceride; superoxide; phosphatidylcholine; phosphatidylethanolamine; prostaglandin F2alpha(1-); phosphatidyl-L-serine(1-); all-trans-retinoate; fatty acid anion; sphingosylphosphocholine acid; sphinganine 1-phosphate(1-); triglyceride; 7,9-dihydro-1H-purine-2,6,8(3H)-trione; UTP(4-); 16-hydroxypalmitate; 7,8-dihydroneopterin 3'-triphosphate(4-); FAD; hydrosulfide; 7,8-dihydroneopterin; uroporphyrinogen I(8-); coproporphyrinogen I(4-); Xanthurenic acid; glycolithocholate; prostaglandin B2; 3-hydroxydecanoylcarnitine; glutaryl carnitine; O-hexanoylcarnitine; O-octanoyl-L-carnitine; isovaleryl carnitine; glycylglycine; S-sulfo-L-cysteine; coenzyme Q10; ubiquinol-10; 4-methyl-2-oxopentanoate; 5-oxoprolinate; 5-amino-1-(5-phospho-D-ribosyl)imidazole-4-carboxamide(2-); AM4N9 (cyclosporine); AM9 (cyclosporine); 31-O-Desmethyl,19-Hydroxy,37, 39-Epoxy-tacrolimus; Tacrolimus.